One subsystem of Lactobacillus_salivarius (ChildrenGutMicrobialGEMs), a genome-scale metabolic model of Ligilactobacillus salivarius: 6 reactions.

reaction | equation | compartment | EC | gene rule | PMID
dTTP:alpha-D-glucose-1-phosphate thymidylyltransferase | TTP + Glucose-1-phosphate <=> PPi + dTDPglucose | cyrosol | 2.7.7.24 | - | -
dTDPglucose 4,6-hydro-lyase | dTDPglucose => H2O + dTDP-4-oxo-6-deoxy-D-glucose | cyrosol | 4.2.1.46 | - | -
dTDP-4-dehydro-6-deoxy-D-glucose 3,5-epimerase | dTDP-4-oxo-6-deoxy-D-glucose <=> dTDP-4-oxo-L-rhamnose | cyrosol | 5.1.3.13 | - | -
dTDP-6-deoxy-L-mannose:NADP+ 4-oxidoreductase | NADP + dTDP-rhamnose <=> H+ + NADPH + dTDP-4-oxo-L-rhamnose | cyrosol | 1.1.1.133 | - | -
1D-myo-Inositol 3-phosphate phosphahydrolase | H2O + Inositol 3-phosphate => H+ + Phosphate + L-Inositol | cyrosol | 3.1.3.25 | - | -
ATP:D-glucose 6-phosphotransferase | ATP + D-Glucose <=> ADP + D-glucose-6-phosphate | cyrosol | 2.7.1.1 | - | -

Subsystem: Streptomycin biosynthesis